Biosynthesis of unsaturated fatty acids in Dehalococcoides ethenogenes (strain 195)
Subsystem of Path2Models BMID000000141418, a genome-scale metabolic model of Dehalococcoides ethenogenes (strain 195). It holds 5 reactions and 5 genes.
The model assigns no subsystems; reactions are grouped by the KEGG pathway of their KEGG reaction, so a group may be only a fragment of its pathway. Arrows are two-way because the pipeline did not curate directions.

- H(+) + NADH(2-) + (2E)-Octadecenoyl-[acp] <-> Octadecanoyl-[acyl-carrier protein] + NAD(+) in the intracellular. R07765 (EC 1.3.1.93), encoded by DET_RS06530. KEGG R07765.
- CO(2) + 3-Oxostearoyl-[acp] + holo-[acyl-carrier protein] <-> carboxyacetyl-[acyl-carrier protein] + palmitoyl-[acyl-carrier protein] in the intracellular. R07762 (EC 2.3.1.179, 2.3.1.199, 2.3.1.41), encoded by fabF. KEGG R07762.
- H(+) + 3-Oxostearoyl-[acp] + NADPH <-> 3-Hydroxyoctadecanoyl-[acp] + NADP(+) in the intracellular. R07763 (EC 1.1.1.100), encoded by fabG. KEGG R07763.
- H(+) + 3-oxooctadecanoyl-CoA(4-) + NADPH <-> 3-hydroxyoctadecanoyl-CoA(4-) + NADP(+) in the intracellular. R07759 (EC 1.1.1.-, 1.1.1.211, 1.1.1.330), encoded by fabG. KEGG R07759.
- H2O + palmitoyl-CoA <-> H(+) + palmitate + CoA in the intracellular. Palmitoyl-CoA hydrolase (EC 3.1.2.2, 3.1.2.22), encoded by DET_RS04925 or DET_RS05350. KEGG R01274.

Genes: DET_RS06530, fabF, fabG, DET_RS04925, DET_RS05350